De Novo Triacylglycerol Biosynthesis TG(21:0/15:0/12:0) (SMP0158359)

Organism: Bos taurus
Category: Metabolite Pathway / Metabolic
Propagated by homology from SMP0026404

Description
A triglyceride (TG, triacylglycerol, TAG, or triacylglyceride) is an ester derived from glycerol and three fatty acids. Triglycerides are the main constituents of body fat in humans and other animals, as well as vegetable fat. They are also present in the blood to enable the bidirectional transference of adipose fat and blood glucose from the liver, and are a major component of human skin oils. (Wikipedia) De novo biosynthesis of triglycerides is also known as the phosphatidic acid pathway, and it is mainly associated with the liver and adipose tissue. All membrane-localized enzymes are coloured dark green in the image. First, dihydroxyacetone phosphate (or glycerone phosphate) from glycolysis is used by the cytosolic enzyme glycerol-3-phosphate dehydrogenase [NAD(+)] to synthesize sn-glycerol 3-phosphate. Second, the mitochondrial outer membrane enzyme glycerol-3-phosphate acyltransferase esterifies an acyl-group to the sn-1 position of sn-glycerol 3-phosphate to form 1-acyl-sn-glycerol 3-phosphate (lysophosphatidic acid or LPA). The next three steps are localized to the endoplasmic reticulum membrane. The enzyme 1-acyl-sn-glycerol-3-phosphate acyltransferase converts LPA into phosphatidic acid (1,2-diacyl-sn-glycerol 3-phosphate) by esterifying an acyl-group to the sn-2 position of the glycerol backbone. Next, magnesium-dependent phosphatidate phosphatase catalyzes the conversion of phosphatidic acid into diacylglycerol. Last, the enzyme diacylglycerol O-acyltransferase synthesizes triacylglycerol from diacylglycerol and a fatty acyl-CoA.

Proteins
Glycerol-3-phosphate dehydrogenase [NAD(+)], cytoplasmic (GPD1, Q5EA88)

Metabolites
Coenzyme A; DG(21:0/15:0/0:0); Dihydroxyacetone phosphate; Glycerol 3-phosphate; Heneicosanoyl-CoA; Hydrogen Ion; Lauroyl-CoA; LysoPA(21:0/0:0); NAD; NADH; PA(21:0/15:0); Pentadecanoyl-CoA; Phosphate; TG(21:0/15:0/12:0); Water

Reactions among these elements
1. Dihydroxyacetone phosphate + NADH => Glycerol 3-phosphate + NAD; catalyst: Glycerol-3-phosphate dehydrogenase [NAD(+)], cytoplasmic (GPD1)
2. Heneicosanoyl-CoA + Glycerol 3-phosphate => Coenzyme A + LysoPA(21:0/0:0); catalyst: Glycerol-3-phosphate acyltransferase (GNPAT)
3. LysoPA(21:0/0:0) + Pentadecanoyl-CoA => Coenzyme A + PA(21:0/15:0); catalyst: 1-Acyl-sn-glycerol-3-phosphate acyltransferase (AGPAT1)
4. PA(21:0/15:0) + Water => DG(21:0/15:0/0:0) + Phosphate; catalyst: Phosphatidate phosphatase
5. DG(21:0/15:0/0:0) + Lauroyl-CoA => TG(21:0/15:0/12:0) + Coenzyme A; catalyst: Diacylglycerol O-acyltransferase

References
PMID 16305752, PMID 16276094, PMID 11860120, PMID 19393038, PMID 11827942, PMID 12077321